yeast801 (daiki-ida/FastKnock): Monobactam biosynthesis
Organism: Saccharomyces cerevisiae S288C
3 reactions and 3 genes.

- ATP + L-aspartate => 4-phospho-L-aspartate + ADP in the cytoplasm. aspartate kinase (EC 2.7.2.4), encoded by HOM3 [YER052C]. PMID 9315655.
- 4-phospho-L-aspartate + H+ + NADPH => L-aspartate 4-semialdehyde + NADP(+) + phosphate in the cytoplasm. aspartate-semialdehyde dehydrogenase (EC 1.2.1.11), encoded by HOM2 [YDR158W]. PMID 2570346.
- ATP + H+ + sulphate => 5'-adenylyl sulfate + diphosphate in the cytoplasm. sulfate adenylyltransferase (EC 2.7.7.4), encoded by MET3 [YJR010W]. PMID 197388.